dTDP-L-rhamnose biosynthesis in an organism or community that the file does not name
Subsystem of R_bromii_L263 (cumbof/muODE), a genome-scale metabolic model of an organism or community that the file does not name. It holds 7 reactions and 3 genes.

- Glucose-1-phosphate <-> D-glucose-6-phosphate in the cytosol. alpha-D-Glucose 1-phosphate 1,6-phosphomutase (EC 5.4.2.2), encoded by NZ_DS480311_1_42.
- Ribose 1-phosphate <-> ribose-5-phosphate in the cytosol. D-Ribose 1,5-phosphomutase (EC 5.4.2.2), encoded by NZ_DS480311_1_42.
- Glucose-1-phosphate + TTP <-> PPi + dTDPglucose in the cytosol. dTTP:alpha-D-glucose-1-phosphate thymidylyltransferase (EC 2.7.7.24), encoded by NZ_DS480318_1_42.
- dTDPglucose -> H2O + dTDP-4-oxo-6-deoxy-D-glucose in the cytosol. dTDPglucose 4,6-hydro-lyase (EC 4.2.1.46), encoded by NZ_DS480318_1_43.
- alpha-D-Hexose 1-phosphate <-> alpha-D-Hexose 6-phosphate in the cytosol. alpha-D-Hexose 1-phosphate 1,6-phosphomutase (EC 5.4.2.2), encoded by NZ_DS480311_1_42.
- Glucose-1-phosphate <-> beta-D-Glucose 6-phosphate in the cytosol. alpha-D-glucose 1,6-phosphomutase (EC 5.4.2.2), encoded by NZ_DS480311_1_42.
- Ribose 1-phosphate <-> alpha-D-Ribose 5-phosphate in the cytosol. D-Ribose 1,5-phosphomutase (EC 5.4.2.2), encoded by NZ_DS480311_1_42.